SRR9220374.asm1 (Gibbons-Lab/2021_microbiome_course_data): Alternate Carbon and Nitrogen source, Dipeptide Metabolism
Organism: an organism or community that the file does not name
14 reactions and 2 genes.
The model file names no subsystems; reactions are grouped by the subsystem or pathway that their identifiers have in BiGG, VMH, KEGG or MetaCyc, so a group may be only a fragment of its pathway.

- 5-Amino-2-oxopentanoate <=> 1-Pyrroline-2-carboxylate + H2O + H+ in the cytosol. 1 Pyrroline 2 carboxylate cyclation, spontaneous (no gene).
- L alaninylhistidine + H2O => L-Alanine + L-Histidine in the cytosol. Aminopeptidase  Ala His, encoded by k141_40_7 or k141_74_9.
- L alaninylleucine + H2O => L-Alanine + L-Leucine in the cytosol. Aminopeptidase  Ala Leu, encoded by k141_40_7 or k141_74_9.
- H2O + Leucylleucine <=> 2 L-Leucine in the cytosol. Hydrolysis of Leucylleucine in the small intestine for cellular uptake (EC 3.4.13), encoded by k141_40_7 or k141_74_9. MetaNetX MNXR101050.
- L alaninylthreonine + H2O => L-Alanine + L-Threonine in the cytosol. Aminopeptidase  Ala Thr, encoded by k141_40_7 or k141_74_9.
- L alaninyltryptophan + H2O => L-Alanine + L-Tryptophan in the cytosol. Aminopeptidase  Ala Trp, encoded by k141_40_7 or k141_74_9.
- L glycinylglutamine + H2O => L-Glutamine + Glycine in the cytosol. Aminopeptidase  Gly Gln, encoded by k141_40_7 or k141_74_9.
- L glycinylglutamate + H2O => L-Glutamate + Glycine in the cytosol. Aminopeptidase  Gly Glu, encoded by k141_40_7 or k141_74_9.
- L Glycinylmethionine + H2O => Glycine + L-Methionine in the cytosol. Aminopeptidase  Gly Met, encoded by k141_40_7 or k141_74_9.
- L glycinylserine + H2O => Glycine + L-Serine in the cytosol. Aminopeptidase  Gly Ser, encoded by k141_40_7 or k141_74_9.
- H2O + L histidinylglycine => Glycine + L-Histidine in the cytosol. Aminopeptidase  His Gly, encoded by k141_40_7 or k141_74_9.
- H2O + L histidinylhistidine => 2 L-Histidine in the cytosol. Aminopeptidase  His His, encoded by k141_40_7 or k141_74_9.
- Glycylglycine + H2O => 2 Glycine in the cytosol. Hydrolysis of glycylycine for uptake, encoded by k141_40_7 or k141_74_9. MetaNetX MNXR100345.
- Glycylphenylalanine + H2O => Glycine + L-Phenylalanine in the cytosol. Hydrolysis of glycylphenylalanine (EC 3.4.11.2), encoded by k141_40_7 or k141_74_9. MetaNetX MNXR143145.

Genes: k141_40_7, k141_74_9